One subsystem of 76856.6 (emmamglass/PATHGENN), a genome-scale metabolic model of Fusobacterium nucleatum subsp. nucleatum: 12 reactions and 11 genes.
The model file names no subsystems; reactions are grouped by the subsystem or pathway that their identifiers have in BiGG, VMH, KEGG or MetaCyc, so a group may be only a fragment of its pathway.
Gene identifiers with a prefix, such as peg:E5R92_02260, appear to be sequence matches in KEGG and can belong to other species.

1. Molybdenum Cofactor Biosynthesis Protein 1, EC 4.1.99.18
   H2O + GTP => 8-amino-2,12,12-trihydroxy-4,4a,5a,6,9,10,11,11a,12,12a-decahydro-[1,3,2]dioxaphosphinino[4',5':5,6]pyrano[3,2-g]pteridine 2-oxide + PPi + H+  (cytosol)
   Genes: peg:E5R92_02260

2. Gtp 8,9-Hydrolase, EC 3.5.4.16
   H2O + GTP => Formamidopyrimidine nucleoside triphosphate + H+  (cytosol)
   Genes: fnu:FN0071 or fhw:RN87_10640

3. Formamidopyrimidine Nucleoside Triphosphate Amidohydrolase, EC 3.5.4.16
   H2O + Formamidopyrimidine nucleoside triphosphate <=> 2,5-Diaminopyrimidine nucleoside triphosphate + Formate + H+  (cytosol)
   Genes: fnu:FN0071 or fhw:RN87_10640

4. 2,5-Diaminopyrimidine Nucleoside Triphosphate Mutase, EC 3.5.4.16
   2,5-Diaminopyrimidine nucleoside triphosphate <=> 2,5-Diamino-6-(5'-triphosphoryl-3',4'-trihydroxy-2'-oxopentyl)- amino-4-oxopyrimidine  (cytosol)
   Genes: fnu:FN0071 or fhw:RN87_10640

5. 2-Amino-4-Hydroxy-6-(Erythro-1,2,3-Trihydroxypropyl) Dihydropteridine Triphosphate Hydrolase, EC 3.5.4.16
   2,5-Diamino-6-(5'-triphosphoryl-3',4'-trihydroxy-2'-oxopentyl)- amino-4-oxopyrimidine => 7,8-Dihydroneopterin 3'-triphosphate + H2O  (cytosol)
   Genes: fnu:FN0071 or fhw:RN87_10640

6. Aminodeoxychorismate Synthase, EC 2.6.1.85
   L-Glutamine + Chorismate <=> L-Glutamate + ADC  (cytosol)
   Genes: fnu:FN1730 or fnu:FN1731

7. 7,8-dihydrofolate synthetase, EC 6.3.2.12, 6.3.2.17
   Dihydropteroate + ATP + L-Glutamate => Dihydrofolate + ADP + Phosphate + H+  (cytosol)
   Genes: erm:EYR00_09860 or fmo:C4N19_06815 or fnu:FN1014

8. Aminodeoxychorismate Lyase, EC 4.1.3.38
   ADC => ABEE + Pyruvate + H+  (cytosol)
   Genes: fnu:FN1729

9. (2-amino-4-hydroxy-7,8-dihydropteridin-6-yl)methyl-diphosphate:4-aminobenzoate 2-amino-4-hydroxydihydropteridine-6-methenyltransferase, EC 2.5.1.15
   2-Amino-4-hydroxy-6-hydroxymethyl-7-8-dihydropteridinediphosphate + ABEE => PPi + Dihydropteroate  (cytosol)
   Genes: fnu:FN0073

10. 2-Amino-4-hydroxy-6-hydroxymethyl-7,8-dihydropteridine:4-, EC 2.5.1.15
   6-hydroxymethyl dihydropterin + ABEE <=> H2O + Dihydropteroate  (cytosol)
   Genes: fnu:FN0073

11. Dihydroneopterin Aldolase, EC 4.1.2.25
   Dihydroneopterin <=> Glycolaldehyde + 6-hydroxymethyl dihydropterin  (cytosol)
   Genes: fnu:FN0072

12. 2-amino-4-hydroxy-6-hydroxymethyldihydropteridine diphosphokinase, EC 2.7.6.3
   ATP + 6-hydroxymethyl dihydropterin <=> AMP + 2 H+ + 2-Amino-4-hydroxy-6-hydroxymethyl-7-8-dihydropteridinediphosphate  (cytosol)
   Genes: fnu:FN0072

Genes: erm:EYR00_09860, fmo:C4N19_06815, fnu:FN1014, fnu:FN1729, peg:E5R92_02260, fnu:FN0071, fhw:RN87_10640, fnu:FN1730, fnu:FN1731, fnu:FN0073, fnu:FN0072

Subsystem: Folate biosynthesis